One subsystem of Roseibacterium-elongatum (paromita98/RECONSTRUCTION-OF-GENOME-SCALE-METABOLIC-MODEL), a genome-scale metabolic model of Roseicyclus elongatus: 13 reactions and 10 genes.

1. Pyridoxamine-5'-phosphate:oxygen oxidoreductase (deaminating), EC 1.4.3.5
   H2O + O2 + Pyridoxamine phosphate => H2O2 + NH3 + Pyridoxal phosphate  (cytosol)
   Genes: NZ_CP004372_1_2574690_2575307

2. pyridoxine 5'-phosphate oxidase (anaerboic, EC 1.4.3.5
   NAD + Pyridoxine phosphate <=> H+ + NADH + Pyridoxal phosphate  (cytosol)
   Genes: NZ_CP004372_1_2574690_2575307

3. Pyridoxamine:oxygen oxidoreductase (deaminating), EC 1.4.3.5
   H2O + O2 + PM => H2O2 + NH3 + Pyridoxal  (cytosol)
   Genes: NZ_CP004372_1_2574690_2575307

4. Pyridoxine:oxygen oxidoreductase (deaminating), EC 1.4.3.5
   O2 + Pyridoxol => H2O2 + Pyridoxal  (cytosol)
   Genes: NZ_CP004372_1_1425940_1427523 or NZ_CP004372_1_2574690_2575307

5. D-erythrose 4-phosphate:NAD+ oxidoreductase, EC 1.2.1.72
   H2O + NAD + D-Erythrose4-phosphate <=> 2 H+ + NADH + 4-Phosphoerythronate  (cytosol)
   Genes: NZ_CP004372_1_2380968_2379979 or NZ_CP004372_1_2384743_2383748 or NZ_CP004372_1_3323802_3322810 or NZ_CP004372_1_562594_561596

6. 4-phospho-D-erythronate:NAD+ 2-oxidoreductase, EC 1.1.1.290
   NAD + 4-Phosphoerythronate <=> H+ + NADH + 2-Oxo-3-hydroxy-4-phosphobutanoate  (cytosol)

7. O-Phospho-4-hydroxy-L-threonine:2-oxoglutarate aminotransferase, EC 2.6.1.52
   2-Oxoglutarate + 4-(Phosphonooxy)-threonine <=> L-Glutamate + 2-Oxo-3-hydroxy-4-phosphobutanoate  (cytosol)

8. 3-Phosphoserine:2-oxoglutarate aminotransferase, EC 2.6.1.52
   2-Oxoglutarate + phosphoserine <=> L-Glutamate + 3-Phosphonooxypyruvate  (cytosol)

9. 1-Deoxy-D-xylulose-5-phosphate pyruvate-lyase (carboxylating), EC 2.2.1.7, 4.1.3.37
   H+ + Pyruvate + Glyceraldehyde3-phosphate => CO2 + 1-deoxy-D-xylulose5-phosphate  (cytosol)
   Genes: NZ_CP004372_1_1075766_1077652 or NZ_CP004372_1_1199918_1198026

10. pyridoxine 5'-phosphate synthase, EC 2.6.99.2
   1-deoxy-D-xylulose5-phosphate + 3-Amino-2-oxopropyl phosphate => 2 H2O + Phosphate + H+ + Pyridoxine phosphate  (cytosol)
   Genes: NZ_CP004372_1_1476586_1477266

11. Pyridoxine 5-phosphate:oxygen oxidoreductase (deaminating), EC 1.4.3.5
   O2 + Pyridoxine phosphate => H2O2 + Pyridoxal phosphate  (cytosol)
   Genes: NZ_CP004372_1_2574690_2575307

12. NAD-dependent threonine 4-phosphate dehydrogenase, EC 1.1.1.262
   NAD + 4-(Phosphonooxy)-threonine <=> H+ + NADH + 2-Amino-3-oxo-4-phosphonooxybutyrate  (cytosol)
   Genes: NZ_CP004372_1_3076854_3077771

13. 4-(phosphonooxy)threonine:NAD oxidoreductase, EC 1.1.1.262
   NAD + 4-(Phosphonooxy)-threonine => CO2 + NADH + 3-Amino-2-oxopropyl phosphate  (cytosol)
   Genes: NZ_CP004372_1_3076854_3077771

Genes: NZ_CP004372_1_2574690_2575307, NZ_CP004372_1_1425940_1427523, NZ_CP004372_1_2380968_2379979, NZ_CP004372_1_2384743_2383748, NZ_CP004372_1_3323802_3322810, NZ_CP004372_1_562594_561596, NZ_CP004372_1_1075766_1077652, NZ_CP004372_1_1199918_1198026, NZ_CP004372_1_3076854_3077771, NZ_CP004372_1_1476586_1477266

Subsystem: pyridoxal 5'-phosphate biosynthesis I